Taurine and hypotaurine metabolism - Ralstonia solanacearum Po82
KEGG pathway rsn00430
Organism: Ralstonia solanacearum Po82 (Prokaryotes > Bacteria > Betaproteobacteria > Ralstonia)
Projected from a reference pathway through KEGG orthologs, so not all of it need apply to this organism.
Class: Metabolism > Metabolism of other amino acids

Phosphate acetyltransferase-acetate kinase pathway, acetyl-CoA => acetate (module M00579, complete in this genome):
1) Acetyl-CoA <=> Acetyl phosphate. Acetyl-CoA + Orthophosphate <=> CoA + Acetyl phosphate (R00230, EC 2.3.1.8). Catalysed by phosphate acetyltransferase: maeB (RSPO_m01225).
2) Acetyl phosphate <=> Acetate. ATP + Acetate <=> ADP + Acetyl phosphate (R00315, EC 2.7.2.1). Catalysed by acetate kinase: ackA (RSPO_m01226).

Further reactions:
L-Glutamate => 2-Oxoglutarate. L-Glutamate + NAD+ + H2O <=> 2-Oxoglutarate + Ammonia + NADH + H+ (R00243, EC 1.4.1.2). Catalysed by glutamate dehydrogenase: RSPO_m00996.
Taurine => 5-L-Glutamyl-taurine. (5-L-Glutamyl)-peptide + Taurine <=> Peptide + 5-L-Glutamyl-taurine (R01687, EC 2.3.2.2). Catalysed by gamma-glutamyltranspeptidase / glutathione hydrolase: ggt (RSPO_c00583), ggt1 (RSPO_c00954), ggt1 (RSPO_m00282).

Modules complete in this genome:
Phosphate acetyltransferase-acetate kinase pathway, acetyl-CoA => acetate (M00579)
